# Phosphatidylethanolamine Biosynthesis PE(18:1(9Z)/18:4(6Z,9Z,12Z,15Z)) (SMP0071471, PW072487)

Organism: Mus musculus
Category: Metabolite Pathway / Metabolic
Propagated by homology from PW016141

## Summary
Phosphatidylethanolamines (PE) are a class of phospholipids that incorporate a phosphoric acid headgroup into a diacylglycerol backbone. They are the second most abundant phospholipid in eukaryotic cell membranes, and contrary to phosphatidylcholine, it is concentrated with phosphatidylserine in the cell membrane's inner leaflet. In the visualization, all enzymes that are dark green in colour are membrane-localized. The first pathway synthesizes phosphatidylethanolamine from ethanolamine via the Kennedy pathway. First, the cytosol-localized enzyme choline/ethanolamine kinase catalyzes the conversion of choline into phosphocholine. Second, choline-phosphate cytidylyltransferase, localized to the endoplasmic reticulum membrane, catalyzes the conversion of phosphocholine to CDP-choline. Last, choline/ethanolaminephosphotransferase catalyzes phosphatidylcholine biosynthesis from CDP-choline. It requires either magnesium or manganese ions as cofactors. Phosphatidylethanolamine is also synthesized from phosphatidylserine at the mitochondrial inner membrane by phosphatidylserine decarboxylase. Phosphatidylserine, itself, is synthesized using a base-exchange reaction with phosphatidylcholine. This reaction is catalyzed by phosphatidylserine synthase which is located in the endoplasmic reticulum membrane.

## Proteins
Phosphatidylserine synthase 1 (Ptdss1, Q99LH2); Ethanolamine-phosphate cytidylyltransferase (Pcyt2, Q922E4); Choline kinase alpha (Chka, O54804); Choline/ethanolaminephosphotransferase 1 (Cept1, Q8BGS7); Phosphatidylserine decarboxylase proenzyme, mitochondrial (Pisd, Q8BSF4)

## Metabolites
Adenosine diphosphate; Adenosine triphosphate; CDP-Ethanolamine; Carbon dioxide; Choline; Cytidine monophosphate; Cytidine triphosphate; DG(18:1(9Z)/18:4(6Z,9Z,12Z,15Z)/0:0); Ethanolamine; Hydrogen Ion; L-Serine; O-Phosphoethanolamine; PC(18:1(9Z)/18:4(6Z,9Z,12Z,15Z)); PE(18:1(9Z)/18:4(6Z,9Z,12Z,15Z)); PS(18:1(9Z)/18:4(6Z,9Z,12Z,15Z)); Pyrophosphate

## Reactions
1. PC(18:1(9Z)/18:4(6Z,9Z,12Z,15Z)) + L-Serine => Choline + PS(18:1(9Z)/18:4(6Z,9Z,12Z,15Z)); catalyst: Phosphatidylserine synthase 1 (Ptdss1); EC 2.7.8.-
2. Transport: PS(18:1(9Z)/18:4(6Z,9Z,12Z,15Z)) [Endoplasmic Reticulum Membrane] => PS(18:1(9Z)/18:4(6Z,9Z,12Z,15Z)) [Mitochondrial Inner Membrane]
3. PS(18:1(9Z)/18:4(6Z,9Z,12Z,15Z)) => PE(18:1(9Z)/18:4(6Z,9Z,12Z,15Z)) + Carbon dioxide; catalyst: Phosphatidylserine decarboxylase proenzyme, mitochondrial (Pisd)
4. Transport: PE(18:1(9Z)/18:4(6Z,9Z,12Z,15Z)) [Endoplasmic Reticulum Membrane] => PE(18:1(9Z)/18:4(6Z,9Z,12Z,15Z)) [Mitochondrial Inner Membrane]
5. Ethanolamine + Adenosine triphosphate => Adenosine diphosphate + Hydrogen Ion + O-Phosphoethanolamine; catalyst: Choline kinase alpha (Chka); EC 2.7.1.82
6. Cytidine triphosphate + O-Phosphoethanolamine => CDP-Ethanolamine + Pyrophosphate; catalyst: Ethanolamine-phosphate cytidylyltransferase (Pcyt2); EC 2.7.7.14
7. CDP-Ethanolamine + DG(18:1(9Z)/18:4(6Z,9Z,12Z,15Z)/0:0) => Cytidine monophosphate + PE(18:1(9Z)/18:4(6Z,9Z,12Z,15Z)); catalyst: Choline/ethanolaminephosphotransferase 1 (Cept1)

## Linked pathways
Phosphatidylcholine Biosynthesis via PC(18:1(9Z)/18:4(6Z,9Z,12Z,15Z))

## References
PMID 19468303, PMID 15489334, PMID 15161093, PMID 21183079, PMID 10432300, PMID 16141072, PMID 6862014